AGORA2 Streptococcus sanguinis SK1: Phenylalanine metabolism
Organism: Streptococcus sanguinis SK1
16 reactions and 23 genes.

reaction | equation | compartment | EC | gene rule | PMID
DDPA: 3-deoxy-D-arabino-heptulosonate 7-phosphate synthetase | D-Erythrose 4-phosphate + H2O + Phosphoenolpyruvate -> 2-Dehydro-3-deoxy-D-arabino-heptonate 7-phosphate + phosphate | cytosol | 4.1.2.15 | unknown gene and (A0W71_RS03700 or A0W71_RS03705) and unknown gene | -
DHQS: 3-dehydroquinate synthase | 2-Dehydro-3-deoxy-D-arabino-heptonate 7-phosphate -> 3-Dehydroquinate + phosphate | cytosol | 4.2.3.4 | aroB [WP_032909563.1] or A0W71_RS09050 | -
DHQTi: 3-dehydroquinate dehydratase, irreversible | 3-Dehydroquinate -> 3-Dehydroshikimate + H2O | cytosol | 4.2.1.10 | A0W71_RS09080 or DQM63_RS05010 [WP_002902824.1] | -
SHK3Dr: shikimate dehydrogenase | 3-Dehydroshikimate + H+ + NADPH <-> NADP+ + Shikimate | cytosol | 1.1.1.25 | A0W71_RS09075 or DQM63_RS07160 [WP_002900031.1] | -
SHKK: shikimate kinase | ATP + Shikimate -> ADP + H+ + Shikimate 5-phosphate | cytosol | 2.7.1.71 | 888807.3.320_1.peg | -
PSCVT: 3-phosphoshikimate 1-carboxyvinyltransferase | Phosphoenolpyruvate + Shikimate 5-phosphate <-> 5-O-(1-Carboxyvinyl)-3-phosphoshikimate + phosphate | cytosol | 2.5.1.19 | 888807.3.319.peg | -
CHORS: chorismate synthase | 5-O-(1-Carboxyvinyl)-3-phosphoshikimate -> chorismate + phosphate | cytosol | 4.2.3.5 | 888807.3.316_9.peg | -
CHORM: chorismate mutase | chorismate -> Prephenate | cytosol | 5.4.99.5 | 888807.3.514_10.peg | -
LARGNAT: L-arogenate:2-oxoglutarate aminotransferase | L-Arogenate + Oxaloacetate <-> L-aspartate + Prephenate | cytosol | 2.6.1.57 | 888807.3.1670_18.peg or 888807.3.338_20.peg or 888807.3.406_21.peg or 888807.3.84_21.peg | -
PPNDH: prephenate dehydratase | H+ + Prephenate -> CO2 + H2O + keto-phenylpyruvate | cytosol | 4.2.1.51 | 888807.3.321_13.peg | -
PHETA1: Phenylalanine Transaminase | 2-Oxoglutarate + L-phenylalanine <-> L-glutamate + keto-phenylpyruvate | cytosol | 2.6.1.1, 2.6.1.42, 2.6.1.5, 2.6.1.57, 2.6.1.58, 2.6.1.9 | 888807.3.1670_18.peg or 888807.3.338_20.peg or 888807.3.406_21.peg or 888807.3.84_21.peg | -
DHPHEOGAT: 3,4-Dihydroxy-L-phenylalanine:2-oxoglutarate aminotransferase | 2 L-dopa + 2 2-Oxoglutarate <-> 2 3-(4-hydroxyphenyl)pyruvate + 2 L-glutamate + O2 | cytosol | - | serC [WP_002899805.1] | -
HKNDDH: 2-hydroxy-6-ketonona-2,4-dienedioic acid hydrolase | H2O + 2-Hydroxy-6-oxonona-2,4-diene-1,9-dioate -> H+ + 2-Oxopent-4-enoate + Succinate | cytosol | 3.7.1.- | A0W71_RS04025 | -
HKNTDH: 2-hydroxy-6-ketononotrienedioate hydrolase | H2O + 2-hydroxy-6-ketononatrienedioate -> Fumarate + H+ + 2-Oxopent-4-enoate | cytosol | 3.7.1.14 | A0W71_RS04025 | -
PHYCBOXL: L-Phenylalanine Carboxy-Lyase | H+ + L-phenylalanine -> CO2 + 2-phenylethanamine | cytosol | 4.1.1.28, 4.1.1.53 | ppc [WP_002899981.1] or A0W71_RS09965 | -
PhAL: L-Phenylalanine ammonia-lyase | L-phenylalanine <-> trans-Cinnamate + Ammonium | cytosol | - | A0W71_RS07480 or hutH [WP_032911396.1] | -